A KEGG organism pathway
Organism: Xanthomonas sp. ISO98C4 (Prokaryotes > Bacteria > other Gammaproteobacteria > Xanthomonas)
Genes are placed on KEGG's reference pathway by orthology. The organism may not use every step.
Only part of this genome's gene assignments is listed here.

Genes:
- AC801_09275: glycosyl transferase family 1 [K13657; EC 2.4.1.252]
- AC801_09265: polysaccharide biosynthesis protein GumF [K13663; EC 2.3.1.-]

Name of this pathway: Exopolysaccharide biosynthesis - Xanthomonas sp. ISO98C4
KEGG pathway xan00543
Class: Metabolism > Glycan biosynthesis and metabolism
